alpha-Linolenic acid metabolism in Lachnospiraceae bacterium hRUG904 / Clostridiales bacterium RUG495 / [Clostridium] sp. CAG:127 (metagenomic species pangenome msp_0039)
Subsystem of Gut microbiome atlas model msp_0039, a genome-scale metabolic model of Lachnospiraceae bacterium hRUG904 / Clostridiales bacterium RUG495 / [Clostridium] sp. CAG:127 (metagenomic species pangenome msp_0039). It holds 3 reactions.
The model file names no subsystems; reactions are grouped by the subsystem or pathway that their identifiers have in BiGG, VMH, KEGG or MetaCyc, so a group may be only a fragment of its pathway.

- H2O + trans-2-Enoyl-OPC8-CoA => 3-Hydroxy-OPC8-CoA in the cytosol. rxn07679 (EC 4.2.1.17, 4.2.1.74), no gene assigned.
- H2O + trans-2-Enoyl-OPC6-CoA => 3-Hydroxy-OPC6-CoA in the cytosol. rxn07683 (EC 4.2.1.17, 4.2.1.74), no gene assigned.
- H2O + trans-2-Enoyl-OPC4-CoA => 3-Hydroxy-OPC4-CoA in the cytosol. rxn07687 (EC 4.2.1.17, 4.2.1.74), no gene assigned.